Pentose phosphate pathway in Papillibacter cinnamivorans DSM 12816
Subsystem of EMBL GEMs Papillibacter cinnamivorans DSM 12816, a genome-scale metabolic model of Papillibacter cinnamivorans DSM 12816. It holds 8 reactions and 5 genes.
The model file names no subsystems; reactions are grouped by the subsystem or pathway that their identifiers have in BiGG, VMH, KEGG or MetaCyc, so a group may be only a fragment of its pathway.

- D-Glucose 6-phosphate <-> Beta D glucose 6 phosphate in the cytosol. Glucose 6 phosphate isomerase (EC 5.3.1.9), encoded by WP_084234011.1.
- Alpha-D-Ribose 5-phosphate <-> D-Ribulose 5-phosphate in the cytosol. Ribose-5-phosphate isomerase (EC 5.3.1.6), no gene assigned.
- D-Ribulose 5-phosphate <-> D-Xylulose 5-phosphate in the cytosol. Ribulose 5-phosphate 3-epimerase (EC 5.1.3.1), encoded by WP_084234665.1.
- Alpha-D-Ribose 5-phosphate + D-Xylulose 5-phosphate <-> Glyceraldehyde 3-phosphate + Sedoheptulose 7-phosphate in the cytosol. Transketolase (EC 2.2.1.1), encoded by WP_084234333.1 and WP_084234334.1.
- D-Erythrose 4-phosphate + D-Xylulose 5-phosphate <-> D-Fructose 6-phosphate + Glyceraldehyde 3-phosphate in the cytosol. Transketolase (EC 2.2.1.1), encoded by WP_084234333.1 and WP_084234334.1.
- ATP + Sedoheptulose 7-phosphate -> ADP + H+ + Sedoheptulose 1,7-bisphosphate in the cytosol. Phosphofructokinase (s7p) (EC 2.7.1.11), encoded by WP_084233885.1.
- Sedoheptulose 1,7-bisphosphate <-> Dihydroxyacetone phosphate + D-Erythrose 4-phosphate in the cytosol. Sedoheptulose 1,7-bisphosphate D-glyceraldehyde-3-phosphate-lyase (EC 4.1.2.13), no gene assigned.
- H2O + Sedoheptulose 1,7-bisphosphate -> Phosphate + Sedoheptulose 7-phosphate in the cytosol. Sedoheptulose-bisphosphatase (EC 3.1.3.37), no gene assigned.